ecModel_batch (SysBioChalmers/EnzymeConstrained_humanModels): Reactions with no subsystem (part 5 of 5)
Organism: Homo sapiens
2024 reactions and 2024 genes.

1625. draw_prot_Q9BQI3
   71.1057 prot_pool -> prot_Q9BQI3  (extracellular)
   Genes: EIF2AK1

1626. draw_prot_Q9BQK8
   93.6136 prot_pool -> prot_Q9BQK8  (extracellular)
   Genes: LPIN3

1627. draw_prot_Q9BR01
   33.0845 prot_pool -> prot_Q9BR01  (extracellular)
   Genes: SULT4A1

1628. draw_prot_Q9BRB3
   84.0819 prot_pool -> prot_Q9BRB3  (extracellular)
   Genes: PIGQ

1629. draw_prot_Q9BRC7
   87.5843 prot_pool -> prot_Q9BRC7  (extracellular)
   Genes: PLCD4

1630. draw_prot_Q9BRR6
   54.0884 prot_pool -> prot_Q9BRR6  (extracellular)
   Genes: ADPGK

1631. draw_prot_Q9BRS2
   65.5823 prot_pool -> prot_Q9BRS2  (extracellular)
   Genes: RIOK1

1632. draw_prot_Q9BSD7
   20.7129 prot_pool -> prot_Q9BSD7  (extracellular)
   Genes: NTPCR

1633. draw_prot_Q9BSE5
   37.6603 prot_pool -> prot_Q9BSE5  (extracellular)
   Genes: AGMAT

1634. draw_prot_Q9BT22
   52.5178 prot_pool -> prot_Q9BT22  (extracellular)
   Genes: ALG1

1635. draw_prot_Q9BT40
   51.09 prot_pool -> prot_Q9BT40  (extracellular)
   Genes: INPP5K

1636. draw_prot_Q9BT43
   25.3337 prot_pool -> prot_Q9BT43  (extracellular)
   Genes: POLR3GL

1637. draw_prot_Q9BTE0
   23.3612 prot_pool -> prot_Q9BTE0  (extracellular)
   Genes: NAT9

1638. draw_prot_Q9BTU6
   54.0219 prot_pool -> prot_Q9BTU6  (extracellular)
   Genes: PI4K2A

1639. draw_prot_Q9BTY2
   54.066 prot_pool -> prot_Q9BTY2  (extracellular)
   Genes: FUCA2

1640. draw_prot_Q9BTZ2
   29.5369 prot_pool -> prot_Q9BTZ2  (extracellular)
   Genes: DHRS4

1641. draw_prot_Q9BU02
   25.5657 prot_pool -> prot_Q9BU02  (extracellular)
   Genes: THTPA

1642. draw_prot_Q9BUB5
   51.342 prot_pool -> prot_Q9BUB5  (extracellular)
   Genes: MKNK1

1643. draw_prot_Q9BUI4
   60.6111 prot_pool -> prot_Q9BUI4  (extracellular)
   Genes: POLR3C

1644. draw_prot_Q9BUM1
   38.7343 prot_pool -> prot_Q9BUM1  (extracellular)
   Genes: G6PC3

1645. draw_prot_Q9BUP3
   27.0486 prot_pool -> prot_Q9BUP3  (extracellular)
   Genes: HTATIP2

1646. draw_prot_Q9BUT1
   26.7235 prot_pool -> prot_Q9BUT1  (extracellular)
   Genes: BDH2

1647. draw_prot_Q9BV10
   54.6543 prot_pool -> prot_Q9BV10  (extracellular)
   Genes: ALG12

1648. draw_prot_Q9BV20
   39.1495 prot_pool -> prot_Q9BV20  (extracellular)
   Genes: MRI1

1649. draw_prot_Q9BV23
   38.3304 prot_pool -> prot_Q9BV23  (extracellular)
   Genes: ABHD6

1650. draw_prot_Q9BV57
   21.4982 prot_pool -> prot_Q9BV57  (extracellular)
   Genes: ADI1

1651. draw_prot_Q9BV79
   40.4616 prot_pool -> prot_Q9BV79  (extracellular)
   Genes: MECR

1652. draw_prot_Q9BVG9
   56.2524 prot_pool -> prot_Q9BVG9  (extracellular)
   Genes: PTDSS2

1653. draw_prot_Q9BVH7
   38.4426 prot_pool -> prot_Q9BVH7  (extracellular)
   Genes: ST6GALNAC5

1654. draw_prot_Q9BVJ7
   16.588 prot_pool -> prot_Q9BVJ7  (extracellular)
   Genes: DUSP23

1655. draw_prot_Q9BVK2
   60.0869 prot_pool -> prot_Q9BVK2  (extracellular)
   Genes: ALG8

1656. draw_prot_Q9BVL2
   60.8961 prot_pool -> prot_Q9BVL2  (extracellular)
   Genes: NUP58

1657. draw_prot_Q9BVM4
   17.3285 prot_pool -> prot_Q9BVM4  (extracellular)
   Genes: GGACT

1658. draw_prot_Q9BVS4
   63.2823 prot_pool -> prot_Q9BVS4  (extracellular)
   Genes: RIOK2

1659. draw_prot_Q9BW27
   75.0189 prot_pool -> prot_Q9BW27  (extracellular)
   Genes: NUP85

1660. draw_prot_Q9BW60
   32.6624 prot_pool -> prot_Q9BW60  (extracellular)
   Genes: ELOVL1

1661. draw_prot_Q9BW72
   11.5284 prot_pool -> prot_Q9BW72  (extracellular)
   Genes: HIGD2A

1662. draw_prot_Q9BW91
   39.1246 prot_pool -> prot_Q9BW91  (extracellular)
   Genes: NUDT9

1663. draw_prot_Q9BWD1
   41.3505 prot_pool -> prot_Q9BWD1  (extracellular)
   Genes: ACAT2

1664. draw_prot_Q9BWT3
   82.8019 prot_pool -> prot_Q9BWT3  (extracellular)
   Genes: PAPOLG

1665. draw_prot_Q9BWU1
   56.8018 prot_pool -> prot_Q9BWU1  (extracellular)
   Genes: CDK19

1666. draw_prot_Q9BX95
   49.1075 prot_pool -> prot_Q9BX95  (extracellular)
   Genes: SGPP1

1667. draw_prot_Q9BXA6
   30.3308 prot_pool -> prot_Q9BXA6  (extracellular)
   Genes: TSSK6

1668. draw_prot_Q9BXM7
   62.7688 prot_pool -> prot_Q9BXM7  (extracellular)
   Genes: PINK1

1669. draw_prot_Q9BY32
   21.4454 prot_pool -> prot_Q9BY32  (extracellular)
   Genes: ITPA

1670. draw_prot_Q9BY43
   25.098 prot_pool -> prot_Q9BY43  (extracellular)
   Genes: CHMP4A

1671. draw_prot_Q9BY49
   32.5439 prot_pool -> prot_Q9BY49  (extracellular)
   Genes: PECR

1672. draw_prot_Q9BY50
   21.5421 prot_pool -> prot_Q9BY50  (extracellular)
   Genes: SEC11C

1673. draw_prot_Q9BY64
   60.9056 prot_pool -> prot_Q9BY64  (extracellular)
   Genes: UGT2B28

1674. draw_prot_Q9BY76
   45.2138 prot_pool -> prot_Q9BY76  (extracellular)
   Genes: ANGPTL4

1675. draw_prot_Q9BY84
   73.1012 prot_pool -> prot_Q9BY84  (extracellular)
   Genes: DUSP16

1676. draw_prot_Q9BYC5
   66.5151 prot_pool -> prot_Q9BYC5  (extracellular)
   Genes: FUT8

1677. draw_prot_Q9BYG0
   44.0523 prot_pool -> prot_Q9BYG0  (extracellular)
   Genes: B3GNT5

1678. draw_prot_Q9BYJ1
   80.5428 prot_pool -> prot_Q9BYJ1  (extracellular)
   Genes: ALOXE3

1679. draw_prot_Q9BYT3
   57.8302 prot_pool -> prot_Q9BYT3  (extracellular)
   Genes: STK33

1680. draw_prot_Q9BYV7
   65.6732 prot_pool -> prot_Q9BYV7  (extracellular)
   Genes: BCO2

1681. draw_prot_Q9BYW2
   287.594 prot_pool -> prot_Q9BYW2  (extracellular)
   Genes: SETD2

1682. draw_prot_Q9BZ23
   62.6801 prot_pool -> prot_Q9BZ23  (extracellular)
   Genes: PANK2

1683. draw_prot_Q9BZ95
   161.611 prot_pool -> prot_Q9BZ95  (extracellular)
   Genes: NSD3

1684. draw_prot_Q9BZL6
   96.7496 prot_pool -> prot_Q9BZL6  (extracellular)
   Genes: PRKD2

1685. draw_prot_Q9BZM1
   21.067 prot_pool -> prot_Q9BZM1  (extracellular)
   Genes: PLA2G12A

1686. draw_prot_Q9BZX2
   29.2988 prot_pool -> prot_Q9BZX2  (extracellular)
   Genes: UCK2

1687. draw_prot_Q9C0B5
   77.5442 prot_pool -> prot_Q9C0B5  (extracellular)
   Genes: ZDHHC5

1688. draw_prot_Q9C0D9
   45.2283 prot_pool -> prot_Q9C0D9  (extracellular)
   Genes: SELENOI

1689. draw_prot_Q9C0I1
   86.1468 prot_pool -> prot_Q9C0I1  (extracellular)
   Genes: MTMR12

1690. draw_prot_Q9C0J1
   42.3103 prot_pool -> prot_Q9C0J1  (extracellular)
   Genes: B3GNT4

1691. draw_prot_Q9GZS1
   53.9617 prot_pool -> prot_Q9GZS1  (extracellular)
   Genes: POLR1E

1692. draw_prot_Q9GZT4
   36.5659 prot_pool -> prot_Q9GZT4  (extracellular)
   Genes: SRR

1693. draw_prot_Q9GZU7
   29.2031 prot_pool -> prot_Q9GZU7  (extracellular)
   Genes: CTDSP1

1694. draw_prot_Q9GZZ1
   19.3981 prot_pool -> prot_Q9GZZ1  (extracellular)
   Genes: NAA50

1695. draw_prot_Q9H008
   29.1651 prot_pool -> prot_Q9H008  (extracellular)
   Genes: LHPP

1696. draw_prot_Q9H093
   69.6117 prot_pool -> prot_Q9H093  (extracellular)
   Genes: NUAK2

1697. draw_prot_Q9H0A0
   115.729 prot_pool -> prot_Q9H0A0  (extracellular)
   Genes: NAT10

1698. draw_prot_Q9H0C8
   42.9061 prot_pool -> prot_Q9H0C8  (extracellular)
   Genes: ILKAP

1699. draw_prot_Q9H0K1
   103.915 prot_pool -> prot_Q9H0K1  (extracellular)
   Genes: SIK2

1700. draw_prot_Q9H0N5
   14.3653 prot_pool -> prot_Q9H0N5  (extracellular)
   Genes: PCBD2

1701. draw_prot_Q9H0P0
   37.9477 prot_pool -> prot_Q9H0P0  (extracellular)
   Genes: NT5C3A

1702. draw_prot_Q9H1B5
   96.7665 prot_pool -> prot_Q9H1B5  (extracellular)
   Genes: XYLT2

1703. draw_prot_Q9H1D9
   35.6836 prot_pool -> prot_Q9H1D9  (extracellular)
   Genes: POLR3F

1704. draw_prot_Q9H1M0
   20.8367 prot_pool -> prot_Q9H1M0  (extracellular)
   Genes: NUP62CL

1705. draw_prot_Q9H237
   52.3171 prot_pool -> prot_Q9H237  (extracellular)
   Genes: PORCN

1706. draw_prot_Q9H2F3
   41.0158 prot_pool -> prot_Q9H2F3  (extracellular)
   Genes: HSD3B7

1707. draw_prot_Q9H2G2
   142.693 prot_pool -> prot_Q9H2G2  (extracellular)
   Genes: SLK

1708. draw_prot_Q9H2K8
   105.405 prot_pool -> prot_Q9H2K8  (extracellular)
   Genes: TAOK3

1709. draw_prot_Q9H2M3
   40.3538 prot_pool -> prot_Q9H2M3  (extracellular)
   Genes: BHMT2

1710. draw_prot_Q9H2U2
   37.9198 prot_pool -> prot_Q9H2U2  (extracellular)
   Genes: PPA2

1711. draw_prot_Q9H2X6
   130.965 prot_pool -> prot_Q9H2X6  (extracellular)
   Genes: HIPK2

1712. draw_prot_Q9H3H5
   46.0895 prot_pool -> prot_Q9H3H5  (extracellular)
   Genes: DPAGT1

1713. draw_prot_Q9H3S4
   27.265 prot_pool -> prot_Q9H3S4  (extracellular)
   Genes: TPK1

1714. draw_prot_Q9H3S5
   49.4592 prot_pool -> prot_Q9H3S5  (extracellular)
   Genes: PIGM

1715. draw_prot_Q9H3S7
   178.973 prot_pool -> prot_Q9H3S7  (extracellular)
   Genes: PTPN23

1716. draw_prot_Q9H422
   133.742 prot_pool -> prot_Q9H422  (extracellular)
   Genes: HIPK3

1717. draw_prot_Q9H477
   34.1426 prot_pool -> prot_Q9H477  (extracellular)
   Genes: RBKS

1718. draw_prot_Q9H479
   35.1709 prot_pool -> prot_Q9H479  (extracellular)
   Genes: FN3K

1719. draw_prot_Q9H490
   50.0512 prot_pool -> prot_Q9H490  (extracellular)
   Genes: PIGU

1720. draw_prot_Q9H4A3
   250.792 prot_pool -> prot_Q9H4A3  (extracellular)
   Genes: WNK1

1721. draw_prot_Q9H4A4
   72.5951 prot_pool -> prot_Q9H4A4  (extracellular)
   Genes: RNPEP

1722. draw_prot_Q9H4B4
   71.6289 prot_pool -> prot_Q9H4B4  (extracellular)
   Genes: PLK3

1723. draw_prot_Q9H4F1
   34.2003 prot_pool -> prot_Q9H4F1  (extracellular)
   Genes: ST6GALNAC4

1724. draw_prot_Q9H4Y5
   28.2535 prot_pool -> prot_Q9H4Y5  (extracellular)
   Genes: GSTO2

1725. draw_prot_Q9H553
   47.0911 prot_pool -> prot_Q9H553  (extracellular)
   Genes: ALG2

1726. draw_prot_Q9H5I1
   46.6818 prot_pool -> prot_Q9H5I1  (extracellular)
   Genes: SUV39H2

1727. draw_prot_Q9H5J4
   31.3756 prot_pool -> prot_Q9H5J4  (extracellular)
   Genes: ELOVL6

1728. draw_prot_Q9H6E5
   93.8465 prot_pool -> prot_Q9H6E5  (extracellular)
   Genes: TUT1

1729. draw_prot_Q9H6R3
   74.7775 prot_pool -> prot_Q9H6R3  (extracellular)
   Genes: ACSS3

1730. draw_prot_Q9H6R6
   47.6623 prot_pool -> prot_Q9H6R6  (extracellular)
   Genes: ZDHHC6

1731. draw_prot_Q9H6U8
   69.8628 prot_pool -> prot_Q9H6U8  (extracellular)
   Genes: ALG9

1732. draw_prot_Q9H773
   18.6807 prot_pool -> prot_Q9H773  (extracellular)
   Genes: DCTPP1

1733. draw_prot_Q9H792
   193.105 prot_pool -> prot_Q9H792  (extracellular)
   Genes: PEAK1

1734. draw_prot_Q9H7B4
   49.0968 prot_pool -> prot_Q9H7B4  (extracellular)
   Genes: SMYD3

1735. draw_prot_Q9H7X0
   27.4511 prot_pool -> prot_Q9H7X0  (extracellular)
   Genes: NAA60

1736. draw_prot_Q9H7Z7
   41.9428 prot_pool -> prot_Q9H7Z7  (extracellular)
   Genes: PTGES2

1737. draw_prot_Q9H845
   68.7596 prot_pool -> prot_Q9H845  (extracellular)
   Genes: ACAD9

1738. draw_prot_Q9H8P0
   36.521 prot_pool -> prot_Q9H8P0  (extracellular)
   Genes: SRD5A3

1739. draw_prot_Q9H8X2
   56.016 prot_pool -> prot_Q9H8X2  (extracellular)
   Genes: IPPK

1740. draw_prot_Q9H903
   37.3152 prot_pool -> prot_Q9H903  (extracellular)
   Genes: MTHFD2L

1741. draw_prot_Q9H999
   41.0935 prot_pool -> prot_Q9H999  (extracellular)
   Genes: PANK3

1742. draw_prot_Q9H9B1
   141.465 prot_pool -> prot_Q9H9B1  (extracellular)
   Genes: EHMT1

1743. draw_prot_Q9H9Y6
   128.228 prot_pool -> prot_Q9H9Y6  (extracellular)
   Genes: POLR1B

1744. draw_prot_Q9HA47
   31.4344 prot_pool -> prot_Q9HA47  (extracellular)
   Genes: UCK1

1745. draw_prot_Q9HA64
   34.412 prot_pool -> prot_Q9HA64  (extracellular)
   Genes: FN3KRP

1746. draw_prot_Q9HA82
   46.3984 prot_pool -> prot_Q9HA82  (extracellular)
   Genes: CERS4

1747. draw_prot_Q9HAB8
   34.0049 prot_pool -> prot_Q9HAB8  (extracellular)
   Genes: PPCS

1748. draw_prot_Q9HAN9
   31.9321 prot_pool -> prot_Q9HAN9  (extracellular)
   Genes: NMNAT1

1749. draw_prot_Q9HAZ1
   57.4914 prot_pool -> prot_Q9HAZ1  (extracellular)
   Genes: CLK4

1750. draw_prot_Q9HBF5
   9.02346 prot_pool -> prot_Q9HBF5  (extracellular)
   Genes: ST20

1751. draw_prot_Q9HBG4
   96.3848 prot_pool -> prot_Q9HBG4  (extracellular)
   Genes: ATP6V0A4

1752. draw_prot_Q9HBH5
   36.8644 prot_pool -> prot_Q9HBH5  (extracellular)
   Genes: RDH14

1753. draw_prot_Q9HBH9
   51.8745 prot_pool -> prot_Q9HBH9  (extracellular)
   Genes: MKNK2

1754. draw_prot_Q9HBI6
   60.1453 prot_pool -> prot_Q9HBI6  (extracellular)
   Genes: CYP4F11

1755. draw_prot_Q9HBU6
   50.9678 prot_pool -> prot_Q9HBU6  (extracellular)
   Genes: ETNK1

1756. draw_prot_Q9HBY8
   47.6039 prot_pool -> prot_Q9HBY8  (extracellular)
   Genes: SGK2

1757. draw_prot_Q9HC38
   34.7931 prot_pool -> prot_Q9HC38  (extracellular)
   Genes: GLOD4

1758. draw_prot_Q9HC98
   35.714 prot_pool -> prot_Q9HC98  (extracellular)
   Genes: NEK6

1759. draw_prot_Q9HCC0
   61.3327 prot_pool -> prot_Q9HCC0  (extracellular)
   Genes: MCCC2

1760. draw_prot_Q9HCG7
   104.648 prot_pool -> prot_Q9HCG7  (extracellular)
   Genes: GBA2

1761. draw_prot_Q9HCL2
   93.7939 prot_pool -> prot_Q9HCL2  (extracellular)
   Genes: GPAM

1762. draw_prot_Q9HCP0
   48.5108 prot_pool -> prot_Q9HCP0  (extracellular)
   Genes: CSNK1G1

1763. draw_prot_Q9HCU8
   12.4331 prot_pool -> prot_Q9HCU8  (extracellular)
   Genes: POLD4

1764. draw_prot_Q9HD43
   122.351 prot_pool -> prot_Q9HD43  (extracellular)
   Genes: PTPRH

1765. draw_prot_Q9NNW7
   56.5061 prot_pool -> prot_Q9NNW7  (extracellular)
   Genes: TXNRD2

1766. draw_prot_Q9NP73
   126.055 prot_pool -> prot_Q9NP73  (extracellular)
   Genes: ALG13

1767. draw_prot_Q9NP77
   22.5742 prot_pool -> prot_Q9NP77  (extracellular)
   Genes: SSU72

1768. draw_prot_Q9NP80
   88.476 prot_pool -> prot_Q9NP80  (extracellular)
   Genes: PNPLA8

1769. draw_prot_Q9NP87
   54.8152 prot_pool -> prot_Q9NP87  (extracellular)
   Genes: POLM

1770. draw_prot_Q9NPB1
   25.8616 prot_pool -> prot_Q9NPB1  (extracellular)
   Genes: NT5M

1771. draw_prot_Q9NPB8
   76.0341 prot_pool -> prot_Q9NPB8  (extracellular)
   Genes: GPCPD1

1772. draw_prot_Q9NPC4
   40.4989 prot_pool -> prot_Q9NPC4  (extracellular)
   Genes: A4GALT

1773. draw_prot_Q9NPF2
   41.5545 prot_pool -> prot_Q9NPF2  (extracellular)
   Genes: CHST11

1774. draw_prot_Q9NPG8
   39.7864 prot_pool -> prot_Q9NPG8  (extracellular)
   Genes: ZDHHC4

1775. draw_prot_Q9NPH0
   48.854 prot_pool -> prot_Q9NPH0  (extracellular)
   Genes: ACP6

1776. draw_prot_Q9NPH2
   61.0673 prot_pool -> prot_Q9NPH2  (extracellular)
   Genes: ISYNA1

1777. draw_prot_Q9NPJ3
   14.9603 prot_pool -> prot_Q9NPJ3  (extracellular)
   Genes: ACOT13

1778. draw_prot_Q9NQ88
   30.0622 prot_pool -> prot_Q9NQ88  (extracellular)
   Genes: TIGAR

1779. draw_prot_Q9NQR1
   42.8895 prot_pool -> prot_Q9NQR1  (extracellular)
   Genes: KMT5A

1780. draw_prot_Q9NQR4
   30.6076 prot_pool -> prot_Q9NQR4  (extracellular)
   Genes: NIT2

1781. draw_prot_Q9NQU5
   74.8684 prot_pool -> prot_Q9NQU5  (extracellular)
   Genes: ENSG00000137843

1782. draw_prot_Q9NQX3
   79.748 prot_pool -> prot_Q9NQX3  (extracellular)
   Genes: GPHN

1783. draw_prot_Q9NR19
   78.5788 prot_pool -> prot_Q9NR19  (extracellular)
   Genes: ACSS2

1784. draw_prot_Q9NR20
   59.6078 prot_pool -> prot_Q9NR20  (extracellular)
   Genes: DYRK4

1785. draw_prot_Q9NR33
   12.2087 prot_pool -> prot_Q9NR33  (extracellular)
   Genes: POLE4

1786. draw_prot_Q9NR45
   40.3071 prot_pool -> prot_Q9NR45  (extracellular)
   Genes: NANS

1787. draw_prot_Q9NR48
   332.788 prot_pool -> prot_Q9NR48  (extracellular)
   Genes: ASH1L

1788. draw_prot_Q9NR63
   57.5121 prot_pool -> prot_Q9NR63  (extracellular)
   Genes: CYP26B1

1789. draw_prot_Q9NRA0
   69.2171 prot_pool -> prot_Q9NRA0  (extracellular)
   Genes: SPHK2

1790. draw_prot_Q9NRB3
   48.4141 prot_pool -> prot_Q9NRB3  (extracellular)
   Genes: CHST12

1791. draw_prot_Q9NRC8
   44.8981 prot_pool -> prot_Q9NRC8  (extracellular)
   Genes: SIRT7

1792. draw_prot_Q9NRF8
   65.6769 prot_pool -> prot_Q9NRF8  (extracellular)
   Genes: CTPS2

1793. draw_prot_Q9NRF9
   16.8593 prot_pool -> prot_Q9NRF9  (extracellular)
   Genes: POLE3

1794. draw_prot_Q9NRH2
   84.2756 prot_pool -> prot_Q9NRH2  (extracellular)
   Genes: SNRK

1795. draw_prot_Q9NRM7
   120.135 prot_pool -> prot_Q9NRM7  (extracellular)
   Genes: LATS2

1796. draw_prot_Q9NRN7
   35.7756 prot_pool -> prot_Q9NRN7  (extracellular)
   Genes: AASDHPPT

1797. draw_prot_Q9NRP7
   143.995 prot_pool -> prot_Q9NRP7  (extracellular)
   Genes: STK36

1798. draw_prot_Q9NRR6
   70.2051 prot_pool -> prot_Q9NRR6  (extracellular)
   Genes: INPP5E

1799. draw_prot_Q9NRW4
   20.9098 prot_pool -> prot_Q9NRW4  (extracellular)
   Genes: DUSP22

1800. draw_prot_Q9NRX3
   9.96567 prot_pool -> prot_Q9NRX3  (extracellular)
   Genes: COXFA4L2

1801. draw_prot_Q9NRX4
   13.8324 prot_pool -> prot_Q9NRX4  (extracellular)
   Genes: PHPT1

1802. draw_prot_Q9NRZ5
   44.0208 prot_pool -> prot_Q9NRZ5  (extracellular)
   Genes: AGPAT4

1803. draw_prot_Q9NRZ7
   43.3804 prot_pool -> prot_Q9NRZ7  (extracellular)
   Genes: AGPAT3

1804. draw_prot_Q9NS00
   42.2023 prot_pool -> prot_Q9NS00  (extracellular)
   Genes: C1GALT1

1805. draw_prot_Q9NS84
   54.2661 prot_pool -> prot_Q9NS84  (extracellular)
   Genes: CHST7

1806. draw_prot_Q9NSD9
   66.1149 prot_pool -> prot_Q9NSD9  (extracellular)
   Genes: FARSB

1807. draw_prot_Q9NST1
   52.865 prot_pool -> prot_Q9NST1  (extracellular)
   Genes: PNPLA3

1808. draw_prot_Q9NSU2
   38.9229 prot_pool -> prot_Q9NSU2  (extracellular)
   Genes: TREX1

1809. draw_prot_Q9NSY1
   129.17 prot_pool -> prot_Q9NSY1  (extracellular)
   Genes: BMP2K

1810. draw_prot_Q9NTG7
   43.5729 prot_pool -> prot_Q9NTG7  (extracellular)
   Genes: SIRT3

1811. draw_prot_Q9NTJ4
   115.834 prot_pool -> prot_Q9NTJ4  (extracellular)
   Genes: MAN2C1

1812. draw_prot_Q9NTJ5
   66.9662 prot_pool -> prot_Q9NTJ5  (extracellular)
   Genes: SACM1L

1813. draw_prot_Q9NUB1
   74.8561 prot_pool -> prot_Q9NUB1  (extracellular)
   Genes: ACSS1

1814. draw_prot_Q9NUD9
   55.7122 prot_pool -> prot_Q9NUD9  (extracellular)
   Genes: PIGV

1815. draw_prot_Q9NUE0
   42.0305 prot_pool -> prot_Q9NUE0  (extracellular)
   Genes: ZDHHC18

1816. draw_prot_Q9NUI1
   30.7774 prot_pool -> prot_Q9NUI1  (extracellular)
   Genes: DECR2

1817. draw_prot_Q9NUN7
   31.5511 prot_pool -> prot_Q9NUN7  (extracellular)
   Genes: ACER3

1818. draw_prot_Q9NUQ2
   42.0718 prot_pool -> prot_Q9NUQ2  (extracellular)
   Genes: AGPAT5

1819. draw_prot_Q9NUV7
   62.0488 prot_pool -> prot_Q9NUV7  (extracellular)
   Genes: SPTLC3

1820. draw_prot_Q9NVE7
   85.9901 prot_pool -> prot_Q9NVE7  (extracellular)
   Genes: PANK4

1821. draw_prot_Q9NVF9
   44.7811 prot_pool -> prot_Q9NVF9  (extracellular)
   Genes: ETNK2

1822. draw_prot_Q9NVH6
   49.5169 prot_pool -> prot_Q9NVH6  (extracellular)
   Genes: TMLHE

1823. draw_prot_Q9NVS9
   29.9877 prot_pool -> prot_Q9NVS9  (extracellular)
   Genes: PNPO

1824. draw_prot_Q9NVU0
   79.8974 prot_pool -> prot_Q9NVU0  (extracellular)
   Genes: POLR3E

1825. draw_prot_Q9NVV4
   66.171 prot_pool -> prot_Q9NVV4  (extracellular)
   Genes: MTPAP

1826. draw_prot_Q9NW08
   127.784 prot_pool -> prot_Q9NW08  (extracellular)
   Genes: POLR3B

1827. draw_prot_Q9NWM0
   61.8186 prot_pool -> prot_Q9NWM0  (extracellular)
   Genes: SMOX

1828. draw_prot_Q9NWU1
   48.8424 prot_pool -> prot_Q9NWU1  (extracellular)
   Genes: OXSM

1829. draw_prot_Q9NWW6
   23.1932 prot_pool -> prot_Q9NWW6  (extracellular)
   Genes: NMRK1

1830. draw_prot_Q9NWZ3
   51.5292 prot_pool -> prot_Q9NWZ3  (extracellular)
   Genes: IRAK4

1831. draw_prot_Q9NWZ5
   61.1406 prot_pool -> prot_Q9NWZ5  (extracellular)
   Genes: UCKL1

1832. draw_prot_Q9NX14
   17.3165 prot_pool -> prot_Q9NX14  (extracellular)
   Genes: NDUFB11

1833. draw_prot_Q9NX62
   38.681 prot_pool -> prot_Q9NX62  (extracellular)
   Genes: BPNT2

1834. draw_prot_Q9NXA8
   33.8806 prot_pool -> prot_Q9NXA8  (extracellular)
   Genes: SIRT5

1835. draw_prot_Q9NXB9
   34.5843 prot_pool -> prot_Q9NXB9  (extracellular)
   Genes: ELOVL2

1836. draw_prot_Q9NXE4
   93.351 prot_pool -> prot_Q9NXE4  (extracellular)
   Genes: SMPD4

1837. draw_prot_Q9NXF8
   35.1398 prot_pool -> prot_Q9NXF8  (extracellular)
   Genes: ZDHHC7

1838. draw_prot_Q9NXR7
   43.5512 prot_pool -> prot_Q9NXR7  (extracellular)
   Genes: BABAM2

1839. draw_prot_Q9NY57
   47.8825 prot_pool -> prot_Q9NY57  (extracellular)
   Genes: STK32B

1840. draw_prot_Q9NY97
   46.0215 prot_pool -> prot_Q9NY97  (extracellular)
   Genes: B3GNT2

1841. draw_prot_Q9NYA1
   42.5174 prot_pool -> prot_Q9NYA1  (extracellular)
   Genes: SPHK1

1842. draw_prot_Q9NYG2
   34.1701 prot_pool -> prot_Q9NYG2  (extracellular)
   Genes: ZDHHC3

1843. draw_prot_Q9NYL2
   91.1542 prot_pool -> prot_Q9NYL2  (extracellular)
   Genes: MAP3K20

1844. draw_prot_Q9NYP7
   35.293 prot_pool -> prot_Q9NYP7  (extracellular)
   Genes: ELOVL5

1845. draw_prot_Q9NYU1
   174.733 prot_pool -> prot_Q9NYU1  (extracellular)
   Genes: UGGT2

1846. draw_prot_Q9NYU2
   177.188 prot_pool -> prot_Q9NYU2  (extracellular)
   Genes: UGGT1

1847. draw_prot_Q9NYV4
   164.154 prot_pool -> prot_Q9NYV4  (extracellular)
   Genes: CDK12

1848. draw_prot_Q9NYW8
   82.9935 prot_pool -> prot_Q9NYW8  (extracellular)
   Genes: RBAK

1849. draw_prot_Q9NYY3
   78.2359 prot_pool -> prot_Q9NYY3  (extracellular)
   Genes: PLK2

1850. draw_prot_Q9NZ01
   36.034 prot_pool -> prot_Q9NZ01  (extracellular)
   Genes: TECR

1851. draw_prot_Q9NZB8
   70.1047 prot_pool -> prot_Q9NZB8  (extracellular)
   Genes: MOCS1

1852. draw_prot_Q9NZC7
   46.6763 prot_pool -> prot_Q9NZC7  (extracellular)
   Genes: WWOX

1853. draw_prot_Q9NZJ5
   125.215 prot_pool -> prot_Q9NZJ5  (extracellular)
   Genes: EIF2AK3

1854. draw_prot_Q9NZJ6
   41.0536 prot_pool -> prot_Q9NZJ6  (extracellular)
   Genes: COQ3

1855. draw_prot_Q9NZJ9
   20.3058 prot_pool -> prot_Q9NZJ9  (extracellular)
   Genes: NUDT4

1856. draw_prot_Q9NZL6
   86.7006 prot_pool -> prot_Q9NZL6  (extracellular)
   Genes: RGL1

1857. draw_prot_Q9NZL9
   37.5515 prot_pool -> prot_Q9NZL9  (extracellular)
   Genes: MAT2B

1858. draw_prot_Q9P035
   43.159 prot_pool -> prot_Q9P035  (extracellular)
   Genes: HACD3

1859. draw_prot_Q9P0J0
   16.6982 prot_pool -> prot_Q9P0J0  (extracellular)
   Genes: NDUFA13

1860. draw_prot_Q9P0J1
   61.0535 prot_pool -> prot_Q9P0J1  (extracellular)
   Genes: PDP1

1861. draw_prot_Q9P0L0
   27.893 prot_pool -> prot_Q9P0L0  (extracellular)
   Genes: VAPA

1862. draw_prot_Q9P1U0
   13.9036 prot_pool -> prot_Q9P1U0  (extracellular)
   Genes: POLR1H

1863. draw_prot_Q9P1W9
   34.1902 prot_pool -> prot_Q9P1W9  (extracellular)
   Genes: PIM2

1864. draw_prot_Q9P1Z3
   86.0315 prot_pool -> prot_Q9P1Z3  (extracellular)
   Genes: HCN3

1865. draw_prot_Q9P212
   258.712 prot_pool -> prot_Q9P212  (extracellular)
   Genes: PLCE1

1866. draw_prot_Q9P289
   46.5283 prot_pool -> prot_Q9P289  (extracellular)
   Genes: STK26

1867. draw_prot_Q9P2E5
   85.9477 prot_pool -> prot_Q9P2E5  (extracellular)
   Genes: CHPF2

1868. draw_prot_Q9P2J5
   134.465 prot_pool -> prot_Q9P2J5  (extracellular)
   Genes: LARS1

1869. draw_prot_Q9P2J9
   59.9776 prot_pool -> prot_Q9P2J9  (extracellular)
   Genes: PDP2

1870. draw_prot_Q9P2K8
   186.909 prot_pool -> prot_Q9P2K8  (extracellular)
   Genes: EIF2AK4

1871. draw_prot_Q9P2R7
   50.3168 prot_pool -> prot_Q9P2R7  (extracellular)
   Genes: SUCLA2

1872. draw_prot_Q9P2T1
   37.874 prot_pool -> prot_Q9P2T1  (extracellular)
   Genes: GMPR2

1873. draw_prot_Q9P2X0
   10.0936 prot_pool -> prot_Q9P2X0  (extracellular)
   Genes: DPM3

1874. draw_prot_Q9UBC3
   95.7502 prot_pool -> prot_Q9UBC3  (extracellular)
   Genes: DNMT3B

1875. draw_prot_Q9UBD9
   25.1758 prot_pool -> prot_Q9UBD9  (extracellular)
   Genes: CLCF1

1876. draw_prot_Q9UBE8
   58.2826 prot_pool -> prot_Q9UBE8  (extracellular)
   Genes: NLK

1877. draw_prot_Q9UBF8
   91.3782 prot_pool -> prot_Q9UBF8  (extracellular)
   Genes: PI4KB

1878. draw_prot_Q9UBL6
   70.2933 prot_pool -> prot_Q9UBL6  (extracellular)
   Genes: CPNE7

1879. draw_prot_Q9UBM1
   22.1337 prot_pool -> prot_Q9UBM1  (extracellular)
   Genes: PEMT

1880. draw_prot_Q9UBM7
   54.4888 prot_pool -> prot_Q9UBM7  (extracellular)
   Genes: DHCR7

1881. draw_prot_Q9UBQ0
   20.5055 prot_pool -> prot_Q9UBQ0  (extracellular)
   Genes: VPS29

1882. draw_prot_Q9UBQ6
   37.4654 prot_pool -> prot_Q9UBQ6  (extracellular)
   Genes: EXTL2

1883. draw_prot_Q9UBQ7
   35.668 prot_pool -> prot_Q9UBQ7  (extracellular)
   Genes: GRHPR

1884. draw_prot_Q9UBR2
   33.8676 prot_pool -> prot_Q9UBR2  (extracellular)
   Genes: CTSZ

1885. draw_prot_Q9UBS0
   53.4548 prot_pool -> prot_Q9UBS0  (extracellular)
   Genes: RPS6KB2

1886. draw_prot_Q9UBT6
   98.8076 prot_pool -> prot_Q9UBT6  (extracellular)
   Genes: POLK

1887. draw_prot_Q9UBV7
   37.4055 prot_pool -> prot_Q9UBV7  (extracellular)
   Genes: B4GALT7

1888. draw_prot_Q9UBX1
   53.3655 prot_pool -> prot_Q9UBX1  (extracellular)
   Genes: CTSF

1889. draw_prot_Q9UBX8
   44.9131 prot_pool -> prot_Q9UBX8  (extracellular)
   Genes: B4GALT6

1890. draw_prot_Q9UDR5
   102.131 prot_pool -> prot_Q9UDR5  (extracellular)
   Genes: AASS

1891. draw_prot_Q9UDW1
   7.30838 prot_pool -> prot_Q9UDW1  (extracellular)
   Genes: UQCR10

1892. draw_prot_Q9UEE5
   46.5577 prot_pool -> prot_Q9UEE5  (extracellular)
   Genes: STK17A

1893. draw_prot_Q9UEW8
   59.4736 prot_pool -> prot_Q9UEW8  (extracellular)
   Genes: STK39

1894. draw_prot_Q9UG56
   46.6712 prot_pool -> prot_Q9UG56  (extracellular)
   Genes: PISD

1895. draw_prot_Q9UGJ0
   63.0658 prot_pool -> prot_Q9UGJ0  (extracellular)
   Genes: PRKAG2

1896. draw_prot_Q9UGP5
   63.4819 prot_pool -> prot_Q9UGP5  (extracellular)
   Genes: POLL

1897. draw_prot_Q9UHD2
   83.6411 prot_pool -> prot_Q9UHD2  (extracellular)
   Genes: TBK1

1898. draw_prot_Q9UHG3
   56.6395 prot_pool -> prot_Q9UHG3  (extracellular)
   Genes: PCYOX1

1899. draw_prot_Q9UHH9
   49.1853 prot_pool -> prot_Q9UHH9  (extracellular)
   Genes: IP6K2

1900. draw_prot_Q9UHK6
   42.3864 prot_pool -> prot_Q9UHK6  (extracellular)
   Genes: AMACR

1901. draw_prot_Q9UHN1
   54.9105 prot_pool -> prot_Q9UHN1  (extracellular)
   Genes: POLG2

1902. draw_prot_Q9UHQ9
   34.0946 prot_pool -> prot_Q9UHQ9  (extracellular)
   Genes: CYB5R1

1903. draw_prot_Q9UHY7
   28.9323 prot_pool -> prot_Q9UHY7  (extracellular)
   Genes: ENOPH1

1904. draw_prot_Q9UI09
   17.1142 prot_pool -> prot_Q9UI09  (extracellular)
   Genes: NDUFA12

1905. draw_prot_Q9UI12
   55.8825 prot_pool -> prot_Q9UI12  (extracellular)
   Genes: ATP6V1H

1906. draw_prot_Q9UI17
   96.8097 prot_pool -> prot_Q9UI17  (extracellular)
   Genes: DMGDH

1907. draw_prot_Q9UI32
   66.3222 prot_pool -> prot_Q9UI32  (extracellular)
   Genes: GLS2

1908. draw_prot_Q9UIJ5
   42.0212 prot_pool -> prot_Q9UIJ5  (extracellular)
   Genes: ZDHHC2

1909. draw_prot_Q9UIJ7
   25.5652 prot_pool -> prot_Q9UIJ7  (extracellular)
   Genes: AK3

1910. draw_prot_Q9UIY3
   33.8925 prot_pool -> prot_Q9UIY3  (extracellular)
   Genes: RWDD2A

1911. draw_prot_Q9UJ14
   70.4665 prot_pool -> prot_Q9UJ14  (extracellular)
   Genes: GGT7

1912. draw_prot_Q9UJ37
   41.9389 prot_pool -> prot_Q9UJ37  (extracellular)
   Genes: ST6GALNAC2

1913. draw_prot_Q9UJ70
   37.3754 prot_pool -> prot_Q9UJ70  (extracellular)
   Genes: NAGK

1914. draw_prot_Q9UJ83
   63.728 prot_pool -> prot_Q9UJ83  (extracellular)
   Genes: HACL1

1915. draw_prot_Q9UJA2
   32.5931 prot_pool -> prot_Q9UJA2  (extracellular)
   Genes: CRLS1

1916. draw_prot_Q9UK32
   83.8712 prot_pool -> prot_Q9UK32  (extracellular)
   Genes: RPS6KA6

1917. draw_prot_Q9UKE5
   154.942 prot_pool -> prot_Q9UKE5  (extracellular)
   Genes: TNIK

1918. draw_prot_Q9UKG9
   70.1777 prot_pool -> prot_Q9UKG9  (extracellular)
   Genes: CROT

1919. draw_prot_Q9UKI8
   86.6989 prot_pool -> prot_Q9UKI8  (extracellular)
   Genes: TLK1

1920. draw_prot_Q9UKK9
   24.3273 prot_pool -> prot_Q9UKK9  (extracellular)
   Genes: NUDT5

1921. draw_prot_Q9UKM7
   79.5791 prot_pool -> prot_Q9UKM7  (extracellular)
   Genes: MAN1B1

1922. draw_prot_Q9UKU7
   45.0694 prot_pool -> prot_Q9UKU7  (extracellular)
   Genes: ACAD8

1923. draw_prot_Q9UKX7
   50.1435 prot_pool -> prot_Q9UKX7  (extracellular)
   Genes: NUP50

1924. draw_prot_Q9UL01
   109.772 prot_pool -> prot_Q9UL01  (extracellular)
   Genes: DSE

1925. draw_prot_Q9UL12
   101.036 prot_pool -> prot_Q9UL12  (extracellular)
   Genes: SARDH

1926. draw_prot_Q9UL54
   138.251 prot_pool -> prot_Q9UL54  (extracellular)
   Genes: TAOK2

1927. draw_prot_Q9ULC5
   75.99 prot_pool -> prot_Q9ULC5  (extracellular)
   Genes: ACSL5

1928. draw_prot_Q9ULC6
   74.6649 prot_pool -> prot_Q9ULC6  (extracellular)
   Genes: PADI1

1929. draw_prot_Q9ULC8
   81.4424 prot_pool -> prot_Q9ULC8  (extracellular)
   Genes: ZDHHC8

1930. draw_prot_Q9ULD0
   114.48 prot_pool -> prot_Q9ULD0  (extracellular)
   Genes: OGDHL

1931. draw_prot_Q9ULV0
   213.67 prot_pool -> prot_Q9ULV0  (extracellular)
   Genes: MYO5B

1932. draw_prot_Q9ULW8
   74.7427 prot_pool -> prot_Q9ULW8  (extracellular)
   Genes: PADI3

1933. draw_prot_Q9UMN6
   293.514 prot_pool -> prot_Q9UMN6  (extracellular)
   Genes: KMT2B

1934. draw_prot_Q9UMR5
   34.2251 prot_pool -> prot_Q9UMR5  (extracellular)
   Genes: PPT2

1935. draw_prot_Q9UNA4
   83.0052 prot_pool -> prot_Q9UNA4  (extracellular)
   Genes: POLI

1936. draw_prot_Q9UNH5
   66.5733 prot_pool -> prot_Q9UNH5  (extracellular)
   Genes: CDC14A

1937. draw_prot_Q9UNI6
   37.6871 prot_pool -> prot_Q9UNI6  (extracellular)
   Genes: DUSP12

1938. draw_prot_Q9UNP4
   47.9893 prot_pool -> prot_Q9UNP4  (extracellular)
   Genes: ST3GAL5

1939. draw_prot_Q9UNQ0
   72.3134 prot_pool -> prot_Q9UNQ0  (extracellular)
   Genes: ABCG2

1940. draw_prot_Q9UNU6
   58.0679 prot_pool -> prot_Q9UNU6  (extracellular)
   Genes: CYP8B1

1941. draw_prot_Q9UNW1
   55.0508 prot_pool -> prot_Q9UNW1  (extracellular)
   Genes: MINPP1

1942. draw_prot_Q9UP65
   60.9381 prot_pool -> prot_Q9UP65  (extracellular)
   Genes: PLA2G4C

1943. draw_prot_Q9UPQ8
   59.2673 prot_pool -> prot_Q9UPQ8  (extracellular)
   Genes: DOLK

1944. draw_prot_Q9UPQ9
   194.001 prot_pool -> prot_Q9UPQ9  (extracellular)
   Genes: TNRC6B

1945. draw_prot_Q9UPR0
   125.864 prot_pool -> prot_Q9UPR0  (extracellular)
   Genes: PLCL2

1946. draw_prot_Q9UPS6
   212.802 prot_pool -> prot_Q9UPS6  (extracellular)
   Genes: SETD1B

1947. draw_prot_Q9UPZ9
   71.4263 prot_pool -> prot_Q9UPZ9  (extracellular)
   Genes: CILK1

1948. draw_prot_Q9UQ07
   48.0135 prot_pool -> prot_Q9UQ07  (extracellular)
   Genes: MOK

1949. draw_prot_Q9UQ49
   48.2516 prot_pool -> prot_Q9UQ49  (extracellular)
   Genes: NEU3

1950. draw_prot_Q9UQ53
   63.1979 prot_pool -> prot_Q9UQ53  (extracellular)
   Genes: MGAT4B

1951. draw_prot_Q9UQ88
   91.3606 prot_pool -> prot_Q9UQ88  (extracellular)
   Genes: CDK11A

1952. draw_prot_Q9UQK1
   36.4451 prot_pool -> prot_Q9UQK1  (extracellular)
   Genes: PPP1R3C

1953. draw_prot_Q9Y217
   71.9672 prot_pool -> prot_Q9Y217  (extracellular)
   Genes: MTMR6

1954. draw_prot_Q9Y223
   79.2741 prot_pool -> prot_Q9Y223  (extracellular)
   Genes: GNE

1955. draw_prot_Q9Y227
   70.2547 prot_pool -> prot_Q9Y227  (extracellular)
   Genes: ENTPD4

1956. draw_prot_Q9Y233
   88.4116 prot_pool -> prot_Q9Y233  (extracellular)
   Genes: ENSG00000112541

1957. draw_prot_Q9Y234
   42.4787 prot_pool -> prot_Q9Y234  (extracellular)
   Genes: LIPT1

1958. draw_prot_Q9Y243
   55.7739 prot_pool -> prot_Q9Y243  (extracellular)
   Genes: AKT3

1959. draw_prot_Q9Y251
   61.1482 prot_pool -> prot_Q9Y251  (extracellular)
   Genes: HPSE

1960. draw_prot_Q9Y253
   78.4128 prot_pool -> prot_Q9Y253  (extracellular)
   Genes: POLH

1961. draw_prot_Q9Y259
   45.271 prot_pool -> prot_Q9Y259  (extracellular)
   Genes: CHKB

1962. draw_prot_Q9Y274
   38.2132 prot_pool -> prot_Q9Y274  (extracellular)
   Genes: ST3GAL6

1963. draw_prot_Q9Y278
   41.5007 prot_pool -> prot_Q9Y278  (extracellular)
   Genes: HS3ST2

1964. draw_prot_Q9Y285
   57.5631 prot_pool -> prot_Q9Y285  (extracellular)
   Genes: FARSA

1965. draw_prot_Q9Y2A9
   42.5339 prot_pool -> prot_Q9Y2A9  (extracellular)
   Genes: B3GNT3

1966. draw_prot_Q9Y2B2
   28.5311 prot_pool -> prot_Q9Y2B2  (extracellular)
   Genes: PIGL

1967. draw_prot_Q9Y2C2
   47.6725 prot_pool -> prot_Q9Y2C2  (extracellular)
   Genes: UST

1968. draw_prot_Q9Y2C3
   36.1888 prot_pool -> prot_Q9Y2C3  (extracellular)
   Genes: B3GALT5

1969. draw_prot_Q9Y2D0
   36.4334 prot_pool -> prot_Q9Y2D0  (extracellular)
   Genes: CA5B

1970. draw_prot_Q9Y2E5
   113.978 prot_pool -> prot_Q9Y2E5  (extracellular)
   Genes: MAN2B2

1971. draw_prot_Q9Y2H1
   54.0022 prot_pool -> prot_Q9Y2H1  (extracellular)
   Genes: STK38L

1972. draw_prot_Q9Y2H2
   128.406 prot_pool -> prot_Q9Y2H2  (extracellular)
   Genes: INPP5F

1973. draw_prot_Q9Y2H9
   170.676 prot_pool -> prot_Q9Y2H9  (extracellular)
   Genes: MAST1

1974. draw_prot_Q9Y2I7
   237.134 prot_pool -> prot_Q9Y2I7  (extracellular)
   Genes: PIKFYVE

1975. draw_prot_Q9Y2J8
   75.5631 prot_pool -> prot_Q9Y2J8  (extracellular)
   Genes: PADI2

1976. draw_prot_Q9Y2K2
   139.979 prot_pool -> prot_Q9Y2K2  (extracellular)
   Genes: SIK3

1977. draw_prot_Q9Y2P5
   75.3846 prot_pool -> prot_Q9Y2P5  (extracellular)
   Genes: SLC27A5

1978. draw_prot_Q9Y2Q3
   25.4967 prot_pool -> prot_Q9Y2Q3  (extracellular)
   Genes: GSTK1

1979. draw_prot_Q9Y2R2
   91.7039 prot_pool -> prot_Q9Y2R2  (extracellular)
   Genes: PTPN22

1980. draw_prot_Q9Y2S2
   35.419 prot_pool -> prot_Q9Y2S2  (extracellular)
   Genes: CRYL1

1981. draw_prot_Q9Y2U5
   69.7404 prot_pool -> prot_Q9Y2U5  (extracellular)
   Genes: MAP3K2

1982. draw_prot_Q9Y2Y1
   12.3359 prot_pool -> prot_Q9Y2Y1  (extracellular)
   Genes: POLR3K

1983. draw_prot_Q9Y2Z9
   50.8696 prot_pool -> prot_Q9Y2Z9  (extracellular)
   Genes: COQ6

1984. draw_prot_Q9Y303
   43.7476 prot_pool -> prot_Q9Y303  (extracellular)
   Genes: AMDHD2

1985. draw_prot_Q9Y305
   49.9013 prot_pool -> prot_Q9Y305  (extracellular)
   Genes: ACOT9

1986. draw_prot_Q9Y315
   35.2304 prot_pool -> prot_Q9Y315  (extracellular)
   Genes: DERA

1987. draw_prot_Q9Y371
   40.7959 prot_pool -> prot_Q9Y371  (extracellular)
   Genes: SH3GLB1

1988. draw_prot_Q9Y397
   40.9152 prot_pool -> prot_Q9Y397  (extracellular)
   Genes: ZDHHC9

1989. draw_prot_Q9Y3D8
   20.0612 prot_pool -> prot_Q9Y3D8  (extracellular)
   Genes: AK6

1990. draw_prot_Q9Y3L3
   75.713 prot_pool -> prot_Q9Y3L3  (extracellular)
   Genes: SH3BP1

1991. draw_prot_Q9Y463
   69.1976 prot_pool -> prot_Q9Y463  (extracellular)
   Genes: DYRK1B

1992. draw_prot_Q9Y487
   98.0812 prot_pool -> prot_Q9Y487  (extracellular)
   Genes: ATP6V0A2

1993. draw_prot_Q9Y4C5
   57.8569 prot_pool -> prot_Q9Y4C5  (extracellular)
   Genes: CHST2

1994. draw_prot_Q9Y4D2
   114.951 prot_pool -> prot_Q9Y4D2  (extracellular)
   Genes: DAGLA

1995. draw_prot_Q9Y4K0
   86.7239 prot_pool -> prot_Q9Y4K0  (extracellular)
   Genes: LOXL2

1996. draw_prot_Q9Y4K4
   95.039 prot_pool -> prot_Q9Y4K4  (extracellular)
   Genes: MAP4K5

1997. draw_prot_Q9Y4X1
   59.9255 prot_pool -> prot_Q9Y4X1  (extracellular)
   Genes: UGT2A1

1998. draw_prot_Q9Y530
   17.0245 prot_pool -> prot_Q9Y530  (extracellular)
   Genes: OARD1

1999. draw_prot_Q9Y535
   22.9176 prot_pool -> prot_Q9Y535  (extracellular)
   Genes: POLR3H

2000. draw_prot_Q9Y5B0
   104.399 prot_pool -> prot_Q9Y5B0  (extracellular)
   Genes: CTDP1

2001. draw_prot_Q9Y5B8
   42.4913 prot_pool -> prot_Q9Y5B8  (extracellular)
   Genes: NME7

2002. draw_prot_Q9Y5K8
   28.2625 prot_pool -> prot_Q9Y5K8  (extracellular)
   Genes: ATP6V1D

2003. draw_prot_Q9Y5P4
   70.8341 prot_pool -> prot_Q9Y5P4  (extracellular)
   Genes: CERT1

2004. draw_prot_Q9Y5P6
   39.8341 prot_pool -> prot_Q9Y5P6  (extracellular)
   Genes: GMPPB

2005. draw_prot_Q9Y5P8
   65.0602 prot_pool -> prot_Q9Y5P8  (extracellular)
   Genes: ENSG00000167393

2006. draw_prot_Q9Y5Q0
   51.1446 prot_pool -> prot_Q9Y5Q0  (extracellular)
   Genes: FADS3

2007. draw_prot_Q9Y5S2
   194.314 prot_pool -> prot_Q9Y5S2  (extracellular)
   Genes: CDC42BPB

2008. draw_prot_Q9Y5X9
   56.794 prot_pool -> prot_Q9Y5X9  (extracellular)
   Genes: LIPG

2009. draw_prot_Q9Y5Z9
   36.831 prot_pool -> prot_Q9Y5Z9  (extracellular)
   Genes: UBIAD1

2010. draw_prot_Q9Y600
   55.0228 prot_pool -> prot_Q9Y600  (extracellular)
   Genes: CSAD

2011. draw_prot_Q9Y617
   40.4223 prot_pool -> prot_Q9Y617  (extracellular)
   Genes: PSAT1

2012. draw_prot_Q9Y663
   44.8993 prot_pool -> prot_Q9Y663  (extracellular)
   Genes: HS3ST3A1

2013. draw_prot_Q9Y672
   58.1801 prot_pool -> prot_Q9Y672  (extracellular)
   Genes: ALG6

2014. draw_prot_Q9Y673
   36.9458 prot_pool -> prot_Q9Y673  (extracellular)
   Genes: ALG5

2015. draw_prot_Q9Y6A9
   11.8047 prot_pool -> prot_Q9Y6A9  (extracellular)
   Genes: SPCS1

2016. draw_prot_Q9Y6E0
   49.3075 prot_pool -> prot_Q9Y6E0  (extracellular)
   Genes: STK24

2017. draw_prot_Q9Y6J8
   35.8179 prot_pool -> prot_Q9Y6J8  (extracellular)
   Genes: STYXL1

2018. draw_prot_Q9Y6K0
   46.5531 prot_pool -> prot_Q9Y6K0  (extracellular)
   Genes: CEPT1

2019. draw_prot_Q9Y6K1
   101.857 prot_pool -> prot_Q9Y6K1  (extracellular)
   Genes: DNMT3A

2020. draw_prot_Q9Y6K8
   63.3324 prot_pool -> prot_Q9Y6K8  (extracellular)
   Genes: AK5

2021. draw_prot_Q9Y6M4
   51.388 prot_pool -> prot_Q9Y6M4  (extracellular)
   Genes: CSNK1G3

2022. draw_prot_Q9Y6M9
   21.8307 prot_pool -> prot_Q9Y6M9  (extracellular)
   Genes: NDUFB9

2023. draw_prot_Q9Y6R4
   181.683 prot_pool -> prot_Q9Y6R4  (extracellular)
   Genes: MAP3K4

2024. draw_prot_Q9Y6W6
   52.6417 prot_pool -> prot_Q9Y6W6  (extracellular)
   Genes: DUSP10